# Chloroalkane and chloroalkene degradation - Halomonas sp. A40-4
KEGG pathway hspe00625
Organism: Halomonas sp. A40-4 (Prokaryotes > Bacteria > other Gammaproteobacteria > Halomonas)
Projected from a reference pathway through KEGG orthologs, so not all of it need apply to this organism.
Only part of this genome's gene assignments is listed here.
Class: Metabolism > Xenobiotics biodegradation and metabolism

[Reactions]
- Formaldehyde => Formate. Formaldehyde + NAD+ + H2O <=> Formate + NADH + H+ (R00604, EC 1.2.1.46). Catalysed by glutathione-independent formaldehyde dehydrogenase: fdhA (IT895_16705).
- trans-3-Chloro-2-propene-1-ol => trans-3-Chloroallyl aldehyde. trans-3-Chloro-2-propene-1-ol + NAD+ <=> trans-3-Chloroallyl aldehyde + NADH + H+ (R05233, EC 1.1.1.1). Catalysed by S-(hydroxymethyl)glutathione dehydrogenase / alcohol dehydrogenase: IT895_14430; alcohol dehydrogenase, propanol-preferring: adhP (IT895_14955).
- cis-3-Chloro-2-propene-1-ol => cis-3-Chloroallyl aldehyde. cis-3-Chloro-2-propene-1-ol + NAD+ <=> cis-3-Chloroallyl aldehyde + NADH + H+ (R05234, EC 1.1.1.1). Catalysed by S-(hydroxymethyl)glutathione dehydrogenase / alcohol dehydrogenase: IT895_14430; alcohol dehydrogenase, propanol-preferring: adhP.
